Arginine and proline metabolism in Homo sapiens
Subsystem of MDAMB_231 (SysBioChalmers/EnzymeConstrained_humanModels), a genome-scale metabolic model of Homo sapiens. It holds 77 reactions and 40 genes.

reaction | equation | compartment | EC | gene rule | PMID
HMR_3816 | arginine + H2O → ornithine + urea | cytosol | 3.5.3.1 | ARG2 | 12055339, 3583682, 743206, 9144563
HMR_4212 | H+ + ornithine → CO2 + putrescine | cytosol | 4.1.1.17 | ODC1 | 10623504, 15670771, 6853503, 8608396
HMR_4075 | putrescine + S-adenosylmethioninamine → 5-methylthioadenosine + H+ + spermidine | cytosol | 2.5.1.16 | SRM | 2730590, 3109311
HMR_5384 | 5-methylthioadenosine + Pi → adenine + methylthioribose-1p | cytosol | 2.4.2.28 | MTAP | 1903946, 415762, 5378381, 7732755
HMR_4077 | S-adenosylmethioninamine + spermidine → 5-methylthioadenosine + H+ + spermine | cytosol | 2.5.1.16, 2.5.1.22 | SMS or SRM | 2730590, 3109311
HMR_6929 | CoA + H+ + N1-acetylspermine ⇌ acetyl-CoA + spermine | cytosol | 2.3.1.57 | SAT1 or SAT2 | 10978316
HMR_6938 | CoA + H+ + N1-acetylspermidine ⇌ acetyl-CoA + spermidine | cytosol | 2.3.1.57 | SAT1 or SAT2 | 10978316
HMR_6956 | CoA + H+ + N1,N12-diacetylspermine ⇌ acetyl-CoA + N1-acetylspermine | cytosol | - | - | -
HMR_8603 | acetyl-CoA + putrescine → CoA + H+ + N-acetylputrescine | cytosol | 2.3.1.57 | SAT1 or SAT2 | -
HMR_8604 | H2O + N-acetylputrescine + O2 → H+ + H2O2 + N4-acetylaminobutanal + NH3 | cytosol | 1.4.3.4 | MAOB or AOC2 or MAOA | -
HMR_8605 | H2O + N4-acetylaminobutanal + NAD+ → 4-acetamidobutanoate + 2 H+ + NADH | cytosol | 1.2.1.3 | ALDH3A2 or ALDH2 or ALDH1B1 or ALDH9A1 or ALDH7A1 | -
HMR_6958 | H2O + N1-acetylspermine + O2 → acetamidopropanal + H2O2 + spermidine | cytosol | 1.5.3.13, 1.5.3.16 | SMOX or PAOX | 11454677, 9359869
HMR_6941 | H2O + O2 + spermidine → H+ + H2O2 + NH3 + spermidine monoaldehyde 1 | cytosol | 1.4.3.6, 1.4.3.21, 1.4.3.22 | AOC2 | 10047787, 7040832
HMR_6947 | H2O + O2 + spermidine monoaldehyde 1 → H+ + H2O2 + NH3 + spermidine dialdehyde | cytosol | 1.4.3.6, 1.4.3.21, 1.4.3.22 | AOC2 | 7040832, 10047787
HMR_6944 | H2O + O2 + spermidine → H+ + H2O2 + NH3 + spermidine monoaldehyde 2 | cytosol | 1.4.3.6, 1.4.3.21, 1.4.3.22 | AOC2 | 7040832, 10047787
HMR_6950 | H2O + O2 + spermidine monoaldehyde 2 → H+ + H2O2 + NH3 + spermidine dialdehyde | cytosol | 1.4.3.6, 1.4.3.21, 1.4.3.22 | AOC2 | 10047787, 7040832
HMR_6965 | dehydrospermidine + H+ + NADH ⇌ NAD+ + spermidine | cytosol | 2.5.1.46 | DHPS | 9188485
HMR_6931 | H2O + O2 + spermine → H+ + H2O2 + NH3 + spermine monoaldehyde | cytosol | 1.4.3.6, 1.4.3.21, 1.4.3.22 | AOC2 | 7040832, 10047787
HMR_6934 | H2O + O2 + spermine monoaldehyde → H+ + H2O2 + NH3 + spermine dialdehyde | cytosol | 1.4.3.6, 1.4.3.21, 1.4.3.22 | AOC2 | 10047787, 7040832
HMR_8606 | H2O + O2 + putrescine → 4-aminobutanal + H+ + H2O2 + NH3 | cytosol | 1.4.3.22 | AOC2 | -
HMR_8425 | H2O + N-acetylornithine ⇌ acetate + ornithine | cytosol | 3.5.1.14 | ACY1 | -
HMR_3819 | 1-pyrroline-5-carboxylate + H+ + H2O ⇌ L-glutamate 5-semialdehyde | cytosol | 1.5.1.12 | ALDH4A1 | -
HMR_3820 | 1-pyrroline-5-carboxylate + H+ + H2O ⇌ L-glutamate 5-semialdehyde | mitochondria | 1.5.1.12 | ALDH4A1 | 1286669, 2211729, 8621661
HMR_3806 | glutamate + 2 H+ + NADH ⇌ H2O + L-glutamate 5-semialdehyde + NAD+ | mitochondria | 1.5.1.12 | ALDH4A1 | 1286669, 2211729
HMR_3807 | AKG + ornithine ⇌ glutamate + L-glutamate 5-semialdehyde | mitochondria | 2.6.1.13 | OAT | 11465067, 3816496, 6819292
HMR_3895 | ATP + glutamate → ADP + glutamyl-5-phosphate | mitochondria | 2.7.2.11 | ALDH18A1 | 10736367, 8761662
HMR_3897 | glutamyl-5-phosphate + H+ + NADPH → L-glutamate 5-semialdehyde + NADP+ + Pi | mitochondria | 1.2.1.41 | ALDH18A1 | 10736367, 8761662
HMR_8416 | acetyl-CoA + glutamate → CoA + H+ + N-acetyl-L-glutamate | mitochondria | - | NAGS | -
HMR_3833 | 1-pyrroline-5-carboxylate + 2 H+ + NADPH → NADP+ + proline | cytosol | 1.5.1.2 | PYCR3 or PYCR2 or PYCR1 | 12514185, 2722838, 3768405, 6250440
HMR_4776 | AKG + O2 + proline → CO2 + succinate + trans-4-hydroxy-L-proline | cytosol | 1.14.11.2 | P4HA2 or P4HA1 | -
HMR_4778 | NAD+ + trans-4-hydroxy-L-proline → 2 H+ + L-1-pyrroline-3-hydroxy-5-carboxylate + NADH | cytosol | 1.5.1.2 | PYCR3 or PYCR2 or PYCR1 | 12514185, 3768405, 6250440, 675382
HMR_4780 | NADP+ + trans-4-hydroxy-L-proline → 2 H+ + L-1-pyrroline-3-hydroxy-5-carboxylate + NADPH | cytosol | 1.5.1.2 | PYCR3 or PYCR2 or PYCR1 | 12514185, 3768405, 6250440, 675382
HMR_3835 | 1-pyrroline-5-carboxylate + 2 H+ + NADH → NAD+ + proline | cytosol | 1.5.1.2 | PYCR3 or PYCR2 or PYCR1 | 12376638, 12514185, 16730026, 3768405, 6250440, 9003320
HMR_3837 | 1-pyrroline-5-carboxylate + 2 H+ + NADH → NAD+ + proline | mitochondria | 1.5.1.2 | PYCR3 or PYCR2 or PYCR1 | -
L-Proline, 2-Oxoglutarate:Oxygen Oxidoreductase (4-Hydroxylating) | AKG + O2 + proline → CO2 + succinate + trans-4-hydroxy-L-proline | mitochondria | 1.14.11.2 | P4HA2 or P4HA1 | -
HMR_4779 | NAD+ + trans-4-hydroxy-L-proline → 2 H+ + L-1-pyrroline-3-hydroxy-5-carboxylate + NADH | mitochondria | 1.5.1.2 | PYCR3 or PYCR2 or PYCR1 | 12514185, 3768405, 6250440, 675382
HMR_4784 | 2 H2O + L-1-pyrroline-3-hydroxy-5-carboxylate + NAD+ → H+ + L-erythro-4-hydroxyglutamate + NADH | mitochondria | 1.5.1.12 | ALDH4A1 | 1286669, 15535970, 2211729
HMR_4786 | AKG + L-erythro-4-hydroxyglutamate → 4-hydroxy-2-oxoglutarate + glutamate | mitochondria | 2.6.1.1, 2.6.1.23 | GOT1 or GOT2 | -
HMR_8097 | 2 H+ + L-erythro-4-hydroxyglutamate + NADH ⇌ H2O + L-4-hydroxyglutamate semialdehyde + NAD+ | mitochondria | 1.5.1.12 | ALDH4A1 | -
HMR_8096 | H+ + H2O + L-1-pyrroline-3-hydroxy-5-carboxylate ⇌ L-4-hydroxyglutamate semialdehyde | mitochondria | 1.5.1.12 | ALDH4A1 | -
HMR_8098 | L-erythro-4-hydroxyglutamate + OAA → 4-hydroxy-2-oxoglutarate + aspartate | mitochondria | 2.6.1.21 | GOT2 | -
HMR_4785 | 2 H2O + L-1-pyrroline-3-hydroxy-5-carboxylate + NADP+ → H+ + L-erythro-4-hydroxyglutamate + NADPH | mitochondria | 1.5.1.12 | ALDH4A1 | 1286669, 2211729
HMR_4781 | NADP+ + trans-4-hydroxy-L-proline → 2 H+ + L-1-pyrroline-3-hydroxy-5-carboxylate + NADPH | mitochondria | 1.5.1.2 | PYCR3 or PYCR2 or PYCR1 | 12514185, 3768405, 6250440, 675382
HMR_3956 | CO2 + H2O → H+ + HCO3- | mitochondria | 4.2.1.1 | CA5B | -
HMR_4073 | H+ + SAM → CO2 + S-adenosylmethioninamine | cytosol | 4.1.1.50 | AMD1 | 1764068
HMR_4190 | arginine + H+ + NADPH + O2 ⇌ H2O + N-(omega)-hydroxyarginine + NADP+ | cytosol | 1.14.13.39 | NOS3 | 11125020, 7515853
HMR_3993 | 2 N-(omega)-hydroxyarginine + NADPH + 2 O2 → 2 citrulline + H+ + 2 H2O + NADP+ + 2 NO | cytosol | 1.14.13.39 | NOS3 | -
HMR_4191 | arginine + H+ → agmatine + CO2 | mitochondria | 4.1.1.19 | AZIN2 | 10800966, 14738999
HMR_4424 | agmatine + H2O → putrescine + urea | mitochondria | 3.5.3.11 | AGMAT | 11804860, 14648699
L-Ornithine Carboxy-Lyase (Putrescine-Forming) | H+ + ornithine → CO2 + putrescine | extracellular | 4.1.1.17 | ODC1 | 10623504, 15670771, 6853503, 8608396
HMR_4423 | H2O + O2 + putrescine → 4-aminobutanal + H+ + H2O2 + NH3 | extracellular | 1.4.3.10, 1.4.3.6 | AOC2 | 12072962, 15795708, 17006978, 6403048
HMR_4583 | creatine + H+ + SAH ⇌ guanidinoacetate + SAM | cytosol | 2.1.1.2 | GAMT | 11165387, 12969151, 13192118, 15465786, 8547310
HMR_6942 | H2O + O2 + spermidine → H+ + H2O2 + NH3 + spermidine monoaldehyde 1 | extracellular | 1.4.3.6, 1.4.3.21, 1.4.3.22 | AOC2 | 10047787, 7040832
HMR_6948 | H2O + O2 + spermidine monoaldehyde 1 → H+ + H2O2 + NH3 + spermidine dialdehyde | extracellular | 1.4.3.6, 1.4.3.21, 1.4.3.22 | AOC2 | 7040832, 10047787
HMR_6945 | H2O + O2 + spermidine → H+ + H2O2 + NH3 + spermidine monoaldehyde 2 | extracellular | 1.4.3.6, 1.4.3.21, 1.4.3.22 | AOC2 | 7040832, 10047787
HMR_6951 | H2O + O2 + spermidine monoaldehyde 2 → H+ + H2O2 + NH3 + spermidine dialdehyde | extracellular | 1.4.3.6, 1.4.3.21, 1.4.3.22 | AOC2 | 10047787, 7040832
HMR_6957 | CoA + H+ + N1,N12-diacetylspermine ⇌ acetyl-CoA + N1-acetylspermine | peroxisome | - | - | -
HMR_6930 | CoA + H+ + N1-acetylspermine ⇌ acetyl-CoA + spermine | peroxisome | 2.3.1.57 | SAT1 or SAT2 | 10978316
HMR_6939 | CoA + H+ + N1-acetylspermidine ⇌ acetyl-CoA + spermidine | peroxisome | 2.3.1.57 | SAT1 or SAT2 | 10978316
HMR_6943 | H2O + O2 + spermidine → H+ + H2O2 + NH3 + spermidine monoaldehyde 1 | peroxisome | 1.4.3.6, 1.4.3.21, 1.4.3.22 | AOC2 | 10047787, 7040832
HMR_6949 | H2O + O2 + spermidine monoaldehyde 1 → H+ + H2O2 + NH3 + spermidine dialdehyde | peroxisome | 1.4.3.6, 1.4.3.21, 1.4.3.22 | AOC2 | 7040832, 10047787
HMR_6946 | H2O + O2 + spermidine → H+ + H2O2 + NH3 + spermidine monoaldehyde 2 | peroxisome | 1.4.3.6, 1.4.3.21, 1.4.3.22 | AOC2 | 7040832, 10047787
HMR_6952 | H2O + O2 + spermidine monoaldehyde 2 → H+ + H2O2 + NH3 + spermidine dialdehyde | peroxisome | 1.4.3.6, 1.4.3.21, 1.4.3.22 | AOC2 | 10047787, 7040832
HMR_6933 | H2O + O2 + spermine → H+ + H2O2 + NH3 + spermine monoaldehyde | peroxisome | 1.4.3.6, 1.4.3.21, 1.4.3.22 | AOC2 | 7040832, 10047787
HMR_6936 | H2O + O2 + spermine monoaldehyde → H+ + H2O2 + NH3 + spermine dialdehyde | peroxisome | 1.4.3.6, 1.4.3.21, 1.4.3.22 | AOC2 | 10047787, 7040832
HMR_6959 | H2O + N1-acetylspermine + O2 → acetamidopropanal + H2O2 + spermidine | peroxisome | 1.5.3.13, 1.5.3.16 | SMOX or PAOX | 11454677, 9359869
HMR_6963 | H2O + N1,N12-diacetylspermine + O2 → acetamidopropanal + H2O2 + N1-acetylspermidine | cytosol | 1.5.3.13, 1.5.3.16 | SMOX or PAOX | 11454677, 9359869
HMR_6961 | H2O + N1-acetylspermidine + O2 → acetamidopropanal + H2O2 + putrescine | cytosol | 1.5.3.13, 1.5.3.16 | SMOX or PAOX | 11454677, 9359869
HMR_6964 | H2O + N1,N12-diacetylspermine + O2 → acetamidopropanal + H2O2 + N1-acetylspermidine | peroxisome | 1.5.3.13, 1.5.3.16 | SMOX or PAOX | 11454677, 9359869
HMR_6966 | 1,3-diaminopropane + 1-pyrroline ⇌ dehydrospermidine | cytosol | 2.5.1.46 | DHPS | 9188485
HMR_8426 | arginine + H2O → ornithine + urea | mitochondria | 3.5.3.1 | ARG2 | -
HMR_8427 | ADP + creatine-phosphate + H+ ⇌ ATP + creatine | mitochondria | 2.7.3.2 | CKB | -
HMR_8432 | FAD + sarcosine + THF → 5,10-methylene-THF + FADH2 + glycine | mitochondria | 1.5.8.3 | SARDH | -
HMR_8609 | 1-pyrroline-5-carboxylate + 2 H+ + NADPH → NADP+ + proline | mitochondria | 1.5.1.2 | PYCR3 or PYCR2 or PYCR1 | -
L-Arginine, NADPH:Oxygen Oxidoreductase (Nitric-Oxide-Forming) | arginine + 2 NADPH + 2 O2 → citrulline + 2 H2O + 2 NADP+ + NO | cytosol | 1.14.13.39 | NOS3 | 11125020, 7515853
HMR_4606 | 4-aminobutyrate + ATP + histidine → AMP + 2 H+ + homocarnosine + PPi | cytosol | 6.3.2.11 | CARNS1 | 448355, 487087
HMR_4607 | H+ + H2O + homocarnosine → 4-aminobutyrate + histidine | cytosol | 3.4.13.18, 3.4.13.20 | CNDP2 | 2334521, 4026801

Genes: ALDH4A1, OAT, ARG2, PYCR3, PYCR2, PYCR1, ALDH18A1, CA5B, NOS3, AMD1, SRM, SMS, AZIN2, ODC1, AOC2, AGMAT, GAMT, CARNS1, CNDP2, P4HA2, P4HA1, GOT1, GOT2, MTAP, SAT1, SAT2, SMOX, PAOX, DHPS, NAGS, ACY1, CKB, SARDH, MAOB, MAOA, ALDH3A2, ALDH2, ALDH1B1, ALDH9A1, ALDH7A1